EMBL GEMs Escherichia coli O83 H1 str NRG 857C: Transport, Inner Membrane (part 2 of 3)
Organism: Escherichia coli O83 H1 str NRG 857C
314 reactions and 287 genes.
The model file names no subsystems; reactions are grouped by the subsystem or pathway that their identifiers have in BiGG, VMH, KEGG or MetaCyc, so a group may be only a fragment of its pathway.

reaction | equation | compartment | EC | gene rule | PMID
TARTRt7pp: Tartrate/succinate antiporter (periplasm) | Succinate [cytosol] + L-tartrate [periplasm] <-> L-tartrate [cytosol] + Succinate [periplasm] | several | - | YP_006121395.1 | -
FUMt2_3pp: Fumarate transport via proton symport (3 H) (periplasm) | Fumarate [periplasm] + 3 H+ [periplasm] -> Fumarate [cytosol] + 3 H+ [cytosol] | several | - | YP_006118930.1 or YP_006122478.1 or YP_006122551.1 | -
G3PCabcpp: Sn-glycerol-3-phosphocholine transport via ABC system (periplasm) | ATP [cytosol] + H2O [cytosol] + Sn-Glycero-3-phosphocholine [periplasm] -> ADP [cytosol] + Sn-Glycero-3-phosphocholine [cytosol] + H+ [cytosol] + Phosphate [cytosol] | several | - | YP_006121764.1 and YP_006121765.1 and YP_006121766.1 and YP_006121767.1 | -
G3PEabcpp: Sn-glycerol-3-phosphoethanolamine transport via ABC system (periplasm) | ATP [cytosol] + H2O [cytosol] + Sn-Glycero-3-phosphoethanolamine [periplasm] -> ADP [cytosol] + Sn-Glycero-3-phosphoethanolamine [cytosol] + H+ [cytosol] + Phosphate [cytosol] | several | - | YP_006121764.1 and YP_006121765.1 and YP_006121766.1 and YP_006121767.1 | -
G3PGabcpp: Sn-glycerol-3-phosphoglycerol transport via ABC system (periplasm) | ATP [cytosol] + H2O [cytosol] + Glycerophosphoglycerol [periplasm] -> ADP [cytosol] + Glycerophosphoglycerol [cytosol] + H+ [cytosol] + Phosphate [cytosol] | several | - | YP_006121764.1 and YP_006121765.1 and YP_006121766.1 and YP_006121767.1 | -
G3PIabcpp: Sn-glycerol-3-phosphoethanolamine transport via ABC system (periplasm) | ATP [cytosol] + H2O [cytosol] + Sn-Glycero-3-phospho-1-inositol [periplasm] -> ADP [cytosol] + Sn-Glycero-3-phospho-1-inositol [cytosol] + H+ [cytosol] + Phosphate [cytosol] | several | - | YP_006121764.1 and YP_006121765.1 and YP_006121766.1 and YP_006121767.1 | -
G3PSabcpp: Sn-glycerol-3-phosphoserine transport via ABC system (periplasm) | ATP [cytosol] + H2O [cytosol] + Glycerophosphoserine [periplasm] -> ADP [cytosol] + Glycerophosphoserine [cytosol] + H+ [cytosol] + Phosphate [cytosol] | several | - | YP_006121764.1 and YP_006121765.1 and YP_006121766.1 and YP_006121767.1 | -
G6Pt6_2pp: Glucose-6-phosphate transport via phosphate antiport (periplasm) | 2 Phosphate [cytosol] + D-Glucose 6-phosphate [periplasm] -> D-Glucose 6-phosphate [cytosol] + 2 Phosphate [periplasm] | several | - | YP_006121998.1 | -
GALabcpp: D-galactose transport via ABC system (periplasm) | ATP [cytosol] + H2O [cytosol] + D-Galactose [periplasm] -> ADP [cytosol] + D-Galactose [cytosol] + H+ [cytosol] + Phosphate [cytosol] | several | 3.6.3.17 | (YP_006120530.1 and YP_006120531.1 and YP_006120532.1) or (YP_006122642.1 and YP_006122643.1 and YP_006122644.1 and YP_006122645.1) | -
GALCTNLt2pp: L-galactonate transport via proton symport (periplasm) | L-Galactonate [periplasm] + H+ [periplasm] -> L-Galactonate [cytosol] + H+ [cytosol] | several | - | YP_006122302.1 | -
GALCTNt2pp: D-galactonate transport via proton symport (periplasm) | D-Galactonate [periplasm] + H+ [periplasm] -> D-Galactonate [cytosol] + H+ [cytosol] | several | - | YP_006122019.1 | -
GALCTt2rpp: D-galactarte transport via proton symport, reversible (periplasm) | D-Galactarate [periplasm] + H+ [periplasm] <-> D-Galactarate [cytosol] + H+ [cytosol] | several | - | YP_006121077.1 or YP_006121450.1 | -
GALt2pp: D-galactose transport in via proton symport (periplasm) | D-Galactose [periplasm] + H+ [periplasm] -> D-Galactose [cytosol] + H+ [cytosol] | several | - | YP_006121235.1 | -
GALTptspp: Galactitol transport via PEP:Pyr PTS (periplasm) | Phosphoenolpyruvate [cytosol] + Galactitol [periplasm] -> Galactitol 1-phosphate [cytosol] + Pyruvate [cytosol] | several | - | (YP_006120365.1 and YP_006120368.1 and YP_006120772.1 and YP_006120773.1 and YP_006121798.1) or (YP_006120473.1 and YP_006120474.1 and YP_006120475.1 and YP_006120772.1 and YP_006120773.1) | -
GALURt2rpp: D-galacturonate transport via proton symport, reversible (periplasm) | D-Galacturonate [periplasm] + H+ [periplasm] <-> D-Galacturonate [cytosol] + H+ [cytosol] | several | - | YP_006118817.1 or YP_006121423.1 or YP_006122617.1 | -
GAM6Pt6_2pp: D-Glucosamine 6-phosphate transport via phosphate antiport (periplasm) | 2 Phosphate [cytosol] + D-Glucosamine 6-phosphate [periplasm] -> D-Glucosamine 6-phosphate [cytosol] + 2 Phosphate [periplasm] | several | - | YP_006121998.1 | -
GAMptspp: D-glucosamine transport via PEP:Pyr PTS (periplasm) | Phosphoenolpyruvate [cytosol] + D-Glucosamine [periplasm] -> D-Glucosamine 6-phosphate [cytosol] + Pyruvate [cytosol] | several | - | (YP_006120772.1 and YP_006122355.1 and YP_006122356.1 and YP_006122357.1) or (YP_006120174.1 and YP_006120175.1 and YP_006120176.1 and YP_006120772.1 and YP_006120773.1) | -
GLCabcpp: D-glucose transport via ABC system (periplasm) | ATP [cytosol] + H2O [cytosol] + D-Glucose [periplasm] -> ADP [cytosol] + D-Glucose [cytosol] + H+ [cytosol] + Phosphate [cytosol] | several | 3.6.3.17 | YP_006120530.1 and YP_006120531.1 and YP_006120532.1 | -
GLCNt2rpp: D-gluconate transport via proton symport, reversible (periplasm) | D-Gluconate [periplasm] + H+ [periplasm] <-> D-Gluconate [cytosol] + H+ [cytosol] | several | - | YP_006120727.1 or YP_006121724.1 or YP_006121752.1 or YP_006122679.1 | -
GLCptspp: D-glucose transport via PEP:Pyr PTS (periplasm) | Phosphoenolpyruvate [cytosol] + D-Glucose [periplasm] -> D-Glucose 6-phosphate [cytosol] + Pyruvate [cytosol] | several | - | (YP_006120772.1 and YP_006120774.1) or (YP_006119424.1 and YP_006120772.1 and YP_006120774.1) or (YP_006119424.1 and YP_006120772.1 and YP_006120773.1 and YP_006120774.1) or (YP_006119982.1 and YP_006120772.1 and YP_006120773.1 and YP_006120774.1) or (YP_006120772.1 and YP_006122355.1 and YP_006122356.1 and YP_006122357.1) or (YP_006120174.1 and YP_006120175.1 and YP_006120176.1 and YP_006120772.1 and YP_006120773.1) | -
GLCRt2rpp: D-glucarate transport via proton symport, reversible (periplasm) | D-Glucarate [periplasm] + H+ [periplasm] <-> D-Glucarate [cytosol] + H+ [cytosol] | several | - | YP_006121077.1 or YP_006121450.1 | -
GLCt2pp: D-glucose transport in via proton symport (periplasm) | D-Glucose [periplasm] + H+ [periplasm] -> D-Glucose [cytosol] + H+ [cytosol] | several | - | YP_006121235.1 | -
GLCURt2rpp: D-glucuronate transport via proton symport, reversible (periplasm) | D-Glucuronate [periplasm] + H+ [periplasm] <-> D-Glucuronate [cytosol] + H+ [cytosol] | several | - | YP_006118817.1 or YP_006121423.1 or YP_006122246.1 or YP_006122617.1 | -
GLNabcpp: L-glutamine transport via ABC system (periplasm) | ATP [cytosol] + H2O [cytosol] + L-Glutamine [periplasm] -> ADP [cytosol] + L-Glutamine [cytosol] + H+ [cytosol] + Phosphate [cytosol] | several | 3.6.3.21 | YP_006119088.1 and YP_006119089.1 and YP_006119090.1 | -
GLUabcpp: L-glutamate transport via ABC system (periplasm) | ATP [cytosol] + H2O [cytosol] + L-Glutamate [periplasm] -> ADP [cytosol] + L-Glutamate [cytosol] + H+ [cytosol] + Phosphate [cytosol] | several | 3.6.3.21 | (YP_006118953.1 and YP_006118954.1 and YP_006118955.1 and YP_006118956.1) or (YP_006121587.1 and YP_006121588.1 and YP_006121589.1 and YP_006121590.1) | -
GLUABUTt7pp: 4-aminobutyrate/glutamate antiport (periplasm) | 4-Aminobutanoate [cytosol] + L-Glutamate [periplasm] <-> L-Glutamate [cytosol] + 4-Aminobutanoate [periplasm] | several | - | YP_006119832.1 | -
ABUTt2pp: 4-aminobutyrate transport in via proton symport (periplasm) | 4-Aminobutanoate [periplasm] + H+ [periplasm] -> 4-Aminobutanoate [cytosol] + H+ [cytosol] | several | - | YP_006120957.1 | -
GLUt2rpp: L-glutamate transport via proton symport, reversible (periplasm) | L-Glutamate [periplasm] + H+ [periplasm] <-> L-Glutamate [cytosol] + H+ [cytosol] | several | - | YP_006122426.1 | -
GLUt4pp: Na+/glutamate symport (periplasm) | L-Glutamate [periplasm] + Sodium [periplasm] -> L-Glutamate [cytosol] + Sodium [cytosol] | several | - | YP_006121975.1 | -
GLYALDtpp: Glyceraldehyde facilitated diffusion (periplasm) | D-Glyceraldehyde [periplasm] <-> D-Glyceraldehyde [cytosol] | several | - | YP_006122263.1 | -
GLYBabcpp: Glycine betaine transport via ABC system (periplasm) | ATP [cytosol] + H2O [cytosol] + Glycine betaine [periplasm] -> ADP [cytosol] + Glycine betaine [cytosol] + H+ [cytosol] + Phosphate [cytosol] | several | - | YP_006120508.1 and YP_006120509.1 and YP_006120510.1 and YP_006120511.1 | -
GLYBt2pp: Glycine betaine transport via proton symport (periplasm) | Glycine betaine [periplasm] + H+ [periplasm] -> Glycine betaine [cytosol] + H+ [cytosol] | several | - | YP_006122466.1 | -
GLYC2Pabcpp: Sn-Glycerol 2-phosphate transport via ABC system (periplasm) | ATP [cytosol] + H2O [cytosol] + Glycerol 2-phosphate [periplasm] -> ADP [cytosol] + Glycerol 2-phosphate [cytosol] + H+ [cytosol] + Phosphate [cytosol] | several | - | YP_006121764.1 and YP_006121765.1 and YP_006121766.1 and YP_006121767.1 | -
GLYC3Pabcpp: Sn-Glycerol 3-phosphate transport via ABC system (periplasm) | ATP [cytosol] + H2O [cytosol] + Glycerol 3-phosphate [periplasm] -> ADP [cytosol] + Glycerol 3-phosphate [cytosol] + H+ [cytosol] + Phosphate [cytosol] | several | 3.6.3.20 | YP_006121764.1 and YP_006121765.1 and YP_006121766.1 and YP_006121767.1 | -
GLYC3Pt6pp: Glycerol-3-phosphate : phosphate antiporter (periplasm) | Phosphate [cytosol] + Glycerol 3-phosphate [periplasm] -> Glycerol 3-phosphate [cytosol] + Phosphate [periplasm] | several | - | YP_006120621.1 | -
GLYCAt2rpp: D-glycerate transport via proton symport, reversible (periplasm) | (R)-Glycerate [periplasm] + H+ [periplasm] <-> (R)-Glycerate [cytosol] + H+ [cytosol] | several | - | YP_006121077.1 or YP_006121450.1 | -
GLYCLTt2rpp: Glycolate transport via proton symport, reversible (periplasm) | Glycolate [periplasm] + H+ [periplasm] <-> Glycolate [cytosol] + H+ [cytosol] | several | - | YP_006118892.1 or YP_006121289.1 or YP_006121928.1 | -
GLYCLTt4pp: Glycolate transport via sodium symport (periplasm) | Glycolate [periplasm] + Sodium [periplasm] -> Glycolate [cytosol] + Sodium [cytosol] | several | - | YP_006122416.1 | -
GLYCtpp: Glycerol transport via channel (periplasm) | Glycerol [cytosol] <-> Glycerol [periplasm] | several | - | YP_006122263.1 (can also be spontaneous) | -
GLYt2pp: Glycine transport in via proton symport (periplasm) | Glycine [periplasm] + H+ [periplasm] -> Glycine [cytosol] + H+ [cytosol] | several | - | YP_006122113.1 or YP_006122626.1 | -
GLYt4pp: Glycine transport in via sodium symport (periplasm) | Glycine [periplasm] + Sodium [periplasm] -> Glycine [cytosol] + Sodium [cytosol] | several | - | YP_006118374.1 | -
GSNt2pp: Guanosine transport in via proton symport (periplasm) | Guanosine [periplasm] + H+ [periplasm] -> Guanosine [cytosol] + H+ [cytosol] | several | - | YP_006121257.1 | -
GUAt2pp: Guanine transport in via proton symport (periplasm) | Guanine [periplasm] + H+ [periplasm] -> Guanine [cytosol] + H+ [cytosol] | several | - | YP_006121976.1 | -
H2Otpp: H2O transport via diffusion (periplasm) | H2O [periplasm] <-> H2O [cytosol] | several | - | YP_006119153.1 (can also be spontaneous) | -
H2St1pp: H2s transport (periplasm) | Hydrogen sulfide [cytosol] -> Hydrogen sulfide [periplasm] | several | - | none (spontaneous) | -
H2tpp: Hydrogen transport diffusion (periplasm) | H2 [periplasm] <-> H2 [cytosol] | several | - | none (spontaneous) | -
HCINNMt2rpp: 3-hydroxycinnamic acid transport via proton symport, reversible (periplasm) | 3-hydroxycinnamic acid [periplasm] + H+ [periplasm] <-> 3-hydroxycinnamic acid [cytosol] + H+ [cytosol] | several | - | YP_006120135.1 | -
HEXt2rpp: Hexanoate transport via proton symport, reversible (periplasm) | H+ [periplasm] + Hexanoate (n-C6:0) [periplasm] <-> H+ [cytosol] + Hexanoate (n-C6:0) [cytosol] | several | - | YP_006120606.1 | -
HISabcpp: L-histidine transport via ABC system (periplasm) | ATP [cytosol] + H2O [cytosol] + L-Histidine [periplasm] -> ADP [cytosol] + H+ [cytosol] + L-Histidine [cytosol] + Phosphate [cytosol] | several | 3.6.3.21 | (YP_006120686.1 and YP_006120687.1 and YP_006120688.1 and YP_006120689.1) or (YP_006121587.1 and YP_006121588.1 and YP_006121589.1 and YP_006121590.1) | -
HISt2rpp: L-histidine reversible transport via proton symport (periplasm) | H+ [periplasm] + L-Histidine [periplasm] <-> H+ [cytosol] + L-Histidine [cytosol] | several | - | YP_006118477.1 | -
HOMt2pp: L-homoserineserine efflux via proton symport | L-Homoserine [cytosol] + H+ [periplasm] -> H+ [cytosol] + L-Homoserine [periplasm] | several | - | YP_006119093.1 or YP_006120159.1 or YP_006122138.1 | -
HPPPNt2rpp: 3-(3-hydroxyphenyl)propionate transport via proton symport, reversible (periplasm) | 3-(3-hydroxy-phenyl)propionate [periplasm] + H+ [periplasm] <-> 3-(3-hydroxy-phenyl)propionate [cytosol] + H+ [cytosol] | several | - | YP_006120135.1 | -
ICITt_kt: ICITt kt | H+ [periplasm] + Isocitrate [periplasm] <-> H+ [cytosol] + Isocitrate [cytosol] | several | - | YP_006122306.1 | -
IDONt2rpp: L-idonate transport via proton symport, reversible (periplasm) | H+ [periplasm] + L-Idonate [periplasm] <-> H+ [cytosol] + L-Idonate [cytosol] | several | 3.6.3 | YP_006122679.1 | -
ILEabcpp: L-isoleucine transport via ABC system (periplasm) | ATP [cytosol] + H2O [cytosol] + L-Isoleucine [periplasm] -> ADP [cytosol] + H+ [cytosol] + L-Isoleucine [cytosol] + Phosphate [cytosol] | several | - | (YP_006121587.1 and YP_006121588.1 and YP_006121589.1 and YP_006121590.1) or (YP_006121768.1 and YP_006121769.1 and YP_006121770.1 and YP_006121771.1 and YP_006121774.1) | -
ILEt2rpp: L-isoleucine reversible transport via proton symport (periplasm) | H+ [periplasm] + L-Isoleucine [periplasm] <-> H+ [cytosol] + L-Isoleucine [cytosol] | several | - | YP_006118739.1 | -
INOSTt4pp: Na+/myo-inositol symporter (periplasm) | Myo-Inositol [periplasm] + Sodium [periplasm] -> Myo-Inositol [cytosol] + Sodium [cytosol] | several | - | YP_006122011.1 | -
INSt2pp: Inosine transport in via proton symport (periplasm) | H+ [periplasm] + Inosine [periplasm] <-> H+ [cytosol] + Inosine [cytosol] | several | - | YP_006120762.1 or YP_006121257.1 | -
ISETACabcpp: Isethionate transport via ABC system (periplasm) | ATP [cytosol] + H2O [cytosol] + Isethionic acid [periplasm] -> ADP [cytosol] + H+ [cytosol] + Isethionic acid [cytosol] + Phosphate [cytosol] | several | - | (YP_006118707.1 and YP_006118708.1 and YP_006118709.1) or (YP_006119214.1 and YP_006119215.1 and YP_006119217.1) | -
K2L4Aabcpp: KDO(2)-lipid IV A transport via ABC system (periplasm) | ATP [cytosol] + H2O [cytosol] + KDO(2)-lipid IV(A) [cytosol] -> ADP [cytosol] + H+ [cytosol] + Phosphate [cytosol] + KDO(2)-lipid IV(A) [periplasm] | several | - | YP_006118787.1 or YP_006119195.1 | -
LALADGLUtpp: L-alanyl-D-glutamate transport in via proton symport (periplasm) | L-alanine-D-glutamate [periplasm] + H+ [periplasm] -> L-alanine-D-glutamate [cytosol] + H+ [cytosol] | several | - | YP_006118998.1 or YP_006119996.1 or YP_006121811.1 or YP_006122486.1 | -
LALALGLUtpp: L-alanyl-L-glutamate transport in via proton symport (periplasm) | L-alanine-L-glutamate [periplasm] + H+ [periplasm] -> L-alanine-L-glutamate [cytosol] + H+ [cytosol] | several | - | YP_006118998.1 or YP_006119996.1 or YP_006121811.1 or YP_006122486.1 | -
LEUabcpp: L-leucine transport via ABC system (periplasm) | ATP [cytosol] + H2O [cytosol] + L-Leucine [periplasm] -> ADP [cytosol] + H+ [cytosol] + L-Leucine [cytosol] + Phosphate [cytosol] | several | - | (YP_006121587.1 and YP_006121588.1 and YP_006121589.1 and YP_006121590.1) or (YP_006121768.1 and YP_006121769.1 and YP_006121770.1 and YP_006121771.1 and YP_006121772.1) or (YP_006121768.1 and YP_006121769.1 and YP_006121770.1 and YP_006121771.1 and YP_006121774.1) | -
LEUt2rpp: L-leucine reversible transport via proton symport (periplasm) | H+ [periplasm] + L-Leucine [periplasm] <-> H+ [cytosol] + L-Leucine [cytosol] | several | - | YP_006118739.1 | -
LIPOt2pp: Lipoate transport via proton symport (periplasm) | H+ [periplasm] + Lipoate [periplasm] -> H+ [cytosol] + Lipoate [cytosol] | several | - | - | -
L_LACt2rpp: L-lactate reversible transport via proton symport (periplasm) | H+ [periplasm] + L-Lactate [periplasm] <-> H+ [cytosol] + L-Lactate [cytosol] | several | - | YP_006118892.1 or YP_006121289.1 or YP_006121928.1 | -
LYXt2pp: L-Lyxose transport via proton symport (periplasm) | H+ [periplasm] + L-Lyxose [periplasm] -> H+ [cytosol] + L-Lyxose [cytosol] | several | - | YP_006122243.1 | -
MALDt2_2pp: D-Malate transport via proton symport (2 H) (periplasm) | 2 H+ [periplasm] + D-Malate [periplasm] -> 2 H+ [cytosol] + D-Malate [cytosol] | several | - | YP_006121848.1 | -
MALt2_2pp: Malate transport via proton symport (2 H) (periplasm) | 2 H+ [periplasm] + L-Malate [periplasm] -> 2 H+ [cytosol] + L-Malate [cytosol] | several | - | YP_006121848.1 | -
MALt2_3pp: Malate transport via proton symport (3 H) (periplasm) | 3 H+ [periplasm] + L-Malate [periplasm] -> 3 H+ [cytosol] + L-Malate [cytosol] | several | - | YP_006122478.1 or YP_006122551.1 | -
MALTabcpp: Maltose transport via ABC system (periplasm) | ATP [cytosol] + H2O [cytosol] + Maltose [periplasm] -> ADP [cytosol] + H+ [cytosol] + Maltose [cytosol] + Phosphate [cytosol] | several | 3.6.3.19 | YP_006122372.1 and YP_006122373.1 and YP_006122374.1 and YP_006122376.1 | -
MALTHXabcpp: Maltohexaose transport via ABC system (periplasm) | ATP [cytosol] + H2O [cytosol] + Maltohexaose [periplasm] -> ADP [cytosol] + H+ [cytosol] + Maltohexaose [cytosol] + Phosphate [cytosol] | several | - | YP_006122372.1 and YP_006122373.1 and YP_006122374.1 and YP_006122376.1 | -
MALTPTabcpp: Maltopentaose transport via ABC system (periplasm) | ATP [cytosol] + H2O [cytosol] + Maltopentaose [periplasm] -> ADP [cytosol] + H+ [cytosol] + Maltopentaose [cytosol] + Phosphate [cytosol] | several | - | YP_006122372.1 and YP_006122373.1 and YP_006122374.1 and YP_006122376.1 | -
MALTTRabcpp: Maltotriose transport via ABC system (periplasm) | ATP [cytosol] + H2O [cytosol] + Maltotriose [periplasm] -> ADP [cytosol] + H+ [cytosol] + Maltotriose [cytosol] + Phosphate [cytosol] | several | 3.6.3 | YP_006122372.1 and YP_006122373.1 and YP_006122374.1 and YP_006122376.1 | -
MALTTTRabcpp: Maltotetraose transport via ABC system (periplasm) | ATP [cytosol] + H2O [cytosol] + Maltotetraose [periplasm] -> ADP [cytosol] + H+ [cytosol] + Maltotetraose [cytosol] + Phosphate [cytosol] | several | 3.6.3 | YP_006122372.1 and YP_006122373.1 and YP_006122374.1 and YP_006122376.1 | -
MAN6Pt6_2pp: Mannose-6-phosphate transport via phosphate antiport (periplasm) | 2 Phosphate [cytosol] + D-Mannose 6-phosphate [periplasm] -> D-Mannose 6-phosphate [cytosol] + 2 Phosphate [periplasm] | several | - | YP_006121998.1 | -
MANGLYCptspp: 2-O-alpha-mannosyl-D-glycerate transport via PEP:Pyr PTS (periplasm) | Phosphoenolpyruvate [cytosol] + 2(alpha-D-Mannosyl)-D-glycerate [periplasm] -> 2(alpha-D-Mannosyl-6-phosphate)-D-glycerate [cytosol] + Pyruvate [cytosol] | several | - | (YP_006120748.1 and YP_006120772.1 and YP_006120773.1) or (YP_006120772.1 and YP_006120773.1 and YP_006121522.1) or (YP_006120772.1 and YP_006120773.1 and YP_006121984.1) | -
MANptspp: D-mannose transport via PEP:Pyr PTS (periplasm) | Phosphoenolpyruvate [cytosol] + D-Mannose [periplasm] -> D-Mannose 6-phosphate [cytosol] + Pyruvate [cytosol] | several | - | (YP_006120772.1 and YP_006122355.1 and YP_006122356.1 and YP_006122357.1) or (YP_006120174.1 and YP_006120175.1 and YP_006120176.1 and YP_006120772.1 and YP_006120773.1) | -
MEOHtrpp: Methanol reversible transport via diffusion (periplasm) | Methanol [periplasm] <-> Methanol [cytosol] | several | - | none (spontaneous) | -
METabcpp: L-methionine transport via ABC system (periplasm) | ATP [cytosol] + H2O [cytosol] + L-Methionine [periplasm] -> ADP [cytosol] + H+ [cytosol] + L-Methionine [cytosol] + Phosphate [cytosol] | several | - | (YP_006118568.1 and YP_006121777.1) or (YP_006118567.1 and YP_006118568.1 and YP_006118569.1) or (YP_006121587.1 and YP_006121588.1 and YP_006121589.1 and YP_006121590.1) | -
METSOX1abcpp: L-methionine S-oxide transport via ABC system (periplasm) | ATP [cytosol] + H2O [cytosol] + L-Methionine Sulfoxide [periplasm] -> ADP [cytosol] + H+ [cytosol] + L-Methionine Sulfoxide [cytosol] + Phosphate [cytosol] | several | - | - | -
METSOX2abcpp: L-methionine R-oxide transport via ABC system (periplasm) | ATP [cytosol] + H2O [cytosol] + L-methionine-R-sulfoxide [periplasm] -> ADP [cytosol] + H+ [cytosol] + L-methionine-R-sulfoxide [cytosol] + Phosphate [cytosol] | several | - | - | -
MNLptspp: Mannitol transport via PEP:Pyr PTS (periplasm) | Phosphoenolpyruvate [cytosol] + D-Mannitol [periplasm] -> D-Mannitol 1-phosphate [cytosol] + Pyruvate [cytosol] | several | - | (YP_006120772.1 and YP_006121225.1) or (YP_006120772.1 and YP_006120773.1 and YP_006121920.1) | -
MNt2pp: Manganese (Mn+2) transport in via proton symport (periplasm) | H+ [periplasm] + Mn2+ [periplasm] -> H+ [cytosol] + Mn2+ [cytosol] | several | - | YP_006120754.1 | -
MSO3abcpp: Methanesulfonate transport via ABC system (periplasm) | ATP [cytosol] + H2O [cytosol] + Methanesulfonate [periplasm] -> ADP [cytosol] + H+ [cytosol] + Methanesulfonate [cytosol] + Phosphate [cytosol] | several | - | YP_006119214.1 and YP_006119215.1 and YP_006119217.1 | -
NACt1pp: Nicotinic acid transport via proton symport  periplasm | H+ [periplasm] + Nicotinate [periplasm] -> H+ [cytosol] + Nicotinate [cytosol] | several | - | - | -
NMNPtpp: NMN permease (periplasm) | NMN [periplasm] -> NMN [cytosol] | several | - | YP_006119029.1 | -
NO3t2pp: Nitrate transport in via proton symport (periplasm) | H+ [periplasm] + Nitrate [periplasm] -> H+ [cytosol] + Nitrate [cytosol] | several | - | YP_006118817.1 | -
OAAt2_2pp: Oxaloacetate transport via proton symport 2 H  periplasm | 2 H+ [periplasm] + Oxaloacetate [periplasm] -> 2 H+ [cytosol] + Oxaloacetate [cytosol] | several | - | YP_006119093.1 or YP_006121848.1 | -
OROTt2_2pp: Orotate transport via proton symport (2 H) (periplasm) | 2 H+ [periplasm] + Orotate [periplasm] -> 2 H+ [cytosol] + Orotate [cytosol] | several | - | YP_006121848.1 | -
PA120abcpp: Phosphatidate transport via ABC system (n-C12:0, periplasm) | ATP [cytosol] + H2O [cytosol] + 1,2-didodecanoyl-sn-glycerol 3-phosphate [cytosol] -> ADP [cytosol] + H+ [cytosol] + Phosphate [cytosol] + 1,2-didodecanoyl-sn-glycerol 3-phosphate [periplasm] | several | - | YP_006118787.1 or YP_006119195.1 | -
PA140abcpp: Phosphatidate transport via ABC system (n-C14:0, periplasm) | ATP [cytosol] + H2O [cytosol] + 1,2-ditetradecanoyl-sn-glycerol 3-phosphate [cytosol] -> ADP [cytosol] + H+ [cytosol] + Phosphate [cytosol] + 1,2-ditetradecanoyl-sn-glycerol 3-phosphate [periplasm] | several | - | YP_006118787.1 or YP_006119195.1 | -
PA141abcpp: Phosphatidate transport via ABC system (n-C14:1, periplasm) | ATP [cytosol] + H2O [cytosol] + 1,2-ditetradec-7-enoyl-sn-glycerol 3-phosphate [cytosol] -> ADP [cytosol] + H+ [cytosol] + Phosphate [cytosol] + 1,2-ditetradec-7-enoyl-sn-glycerol 3-phosphate [periplasm] | several | - | YP_006118787.1 or YP_006119195.1 | -
PA160abcpp: Phosphatidate transport via ABC system (n-C16:0, periplasm) | ATP [cytosol] + H2O [cytosol] + 1,2-dihexadecanoyl-sn-glycerol 3-phosphate [cytosol] -> ADP [cytosol] + H+ [cytosol] + Phosphate [cytosol] + 1,2-dihexadecanoyl-sn-glycerol 3-phosphate [periplasm] | several | - | YP_006118787.1 or YP_006119195.1 | -
PA161abcpp: Phosphatidate transport via ABC system (n-C16:1, periplasm) | ATP [cytosol] + H2O [cytosol] + 1,2-dihexadec-9-enoyl-sn-glycerol 3-phosphate [cytosol] -> ADP [cytosol] + H+ [cytosol] + Phosphate [cytosol] + 1,2-dihexadec-9-enoyl-sn-glycerol 3-phosphate [periplasm] | several | - | YP_006118787.1 or YP_006119195.1 | -
PA180abcpp: Phosphatidate transport via ABC system (n-C18:0, periplasm) | ATP [cytosol] + H2O [cytosol] + 1,2-dioctadecanoyl-sn-glycerol 3-phosphate [cytosol] -> ADP [cytosol] + H+ [cytosol] + Phosphate [cytosol] + 1,2-dioctadecanoyl-sn-glycerol 3-phosphate [periplasm] | several | - | YP_006118787.1 or YP_006119195.1 | -
PA181abcpp: Phosphatidate transport via ABC system (n-C18:1, periplasm) | ATP [cytosol] + H2O [cytosol] + 1,2-dioctadec-11-enoyl-sn-glycerol 3-phosphate [cytosol] -> ADP [cytosol] + H+ [cytosol] + Phosphate [cytosol] + 1,2-dioctadec-11-enoyl-sn-glycerol 3-phosphate [periplasm] | several | - | YP_006118787.1 or YP_006119195.1 | -
PACt3: Phenylacetic acid transport via sodium symport MSF | Sodium [periplasm] + Phenylacetic acid [periplasm] <-> Sodium [cytosol] + Phenylacetic acid [cytosol] | several | - | - | -
PE120abcpp: Phosphatidylethanolamine transport via ABC system (n-C12:0, periplasm) | ATP [cytosol] + H2O [cytosol] + Phosphatidylethanolamine (didodecanoyl, n-C12:0) [cytosol] -> ADP [cytosol] + H+ [cytosol] + Phosphate [cytosol] + Phosphatidylethanolamine (didodecanoyl, n-C12:0) [periplasm] | several | - | YP_006118787.1 or YP_006119195.1 | -
PE140abcpp: Phosphatidylethanolamine transport via ABC system (n-C14:0, periplasm) | ATP [cytosol] + H2O [cytosol] + Phosphatidylethanolamine (ditetradecanoyl, n-C14:0) [cytosol] -> ADP [cytosol] + H+ [cytosol] + Phosphate [cytosol] + Phosphatidylethanolamine (ditetradecanoyl, n-C14:0) [periplasm] | several | - | YP_006118787.1 or YP_006119195.1 | -
PE141abcpp: Phosphatidylethanolamine transport via ABC system (n-C14:1, periplasm) | ATP [cytosol] + H2O [cytosol] + Phosphatidylethanolamine (ditetradec-7-enoyl, n-C14:1) [cytosol] -> ADP [cytosol] + H+ [cytosol] + Phosphate [cytosol] + Phosphatidylethanolamine (ditetradec-7-enoyl, n-C14:1) [periplasm] | several | - | YP_006118787.1 or YP_006119195.1 | -